Tyrosine metabolism in Coprococcus eutactus ATCC 27759
Subsystem of AGORA2 Coprococcus eutactus ATCC 27759, a genome-scale metabolic model of Coprococcus eutactus ATCC 27759, version 2.01. It holds 4 reactions and 6 genes.

reaction | equation | compartment | EC | gene rule | PMID
2IMZS: 2-iminoacetate synthase | S-Adenosyl-L-methionine + NADPH + L-tyrosine <-> 5-Deoxyadenosine + H+ + Iminoglycine + L-methionine + NADP+ + p-Cresol | cytosol | - | 411474.6.421.peg | -
PPND: prephenate dehydrogenase | NAD+ + Prephenate -> 3-(4-hydroxyphenyl)pyruvate + CO2 + NADH | cytosol | 1.3.1.12 | 411474.6.17_15.peg | -
TYRTA: Tyrosine Transaminase | 2-Oxoglutarate + L-tyrosine <-> 3-(4-hydroxyphenyl)pyruvate + L-glutamate | cytosol | 2.6.1.1, 2.6.1.5, 2.6.1.57, 2.6.1.9 | 411474.6.1767_16_21.peg or 411474.6.1767_16_21.peg or 411474.6.2016_21.peg or 411474.6.2150_20.peg | -
PPND2: PrephenateNADP+ oxidoreductase(decarboxylating) | NADP+ + Prephenate -> 3-(4-hydroxyphenyl)pyruvate + CO2 + NADPH | cytosol | 1.3.1.13 | 411474.6.peg.17 | -